A KEGG organism pathway
Organism: Rickettsia prowazekii Madrid E (Prokaryotes > Bacteria > Alphaproteobacteria > Rickettsia)
Projected from a reference pathway through KEGG orthologs, so not all of it need apply to this organism.

Reactions
  Glycine => L-Serine. 5,10-Methylenetetrahydrofolate + Glycine + H2O <=> Tetrahydrofolate + L-Serine (R00945, EC 2.1.2.1). Catalysed by glycine hydroxymethyltransferase: RP743.
  Oxaloacetate => (S)-Malate. (S)-Malate + NAD+ <=> Oxaloacetate + NADH + H+ (R00342, EC 1.1.1.37). Catalysed by malate dehydrogenase: RP376.
  Acetate <=> Acetyl phosphate. ATP + Acetate <=> ADP + Acetyl phosphate (R00315, EC 2.7.2.1). Catalysed by acetate kinase: RP110.
  Acetyl phosphate <=> Acetyl-CoA. Acetyl-CoA + Orthophosphate <=> CoA + Acetyl phosphate (R00230, EC 2.3.1.8). Catalysed by phosphate acetyltransferase: RP109.
  (2R)-3-Sulfolactate => 3-Sulfopyruvate. (2R)-3-Sulfolactate + NAD+ <=> 3-Sulfopyruvate + NADH + H+ (R07136, EC 1.1.1.37). Catalysed by malate dehydrogenase: RP376.
  L-Serine => 5,10-Methylenetetrahydromethanopterin. L-Serine + 5,6,7,8-Tetrahydromethanopterin <=> 5,10-Methylenetetrahydromethanopterin + Glycine + H2O (R09099, EC 2.1.2.1). Catalysed by glycine hydroxymethyltransferase: RP743.

Name of this pathway: Methane metabolism - Rickettsia prowazekii Madrid E
KEGG pathway rpr00680
Class: Metabolism > Energy metabolism
